One subsystem of Path2Models BMID000000140697, a genome-scale metabolic model of Sulcia muelleri (strain SMDSEM): 1 reaction and 1 gene.
The model assigns no subsystems; reactions are grouped by the KEGG pathway of their KEGG reaction, so a group may be only a fragment of its pathway. Arrows are two-way because the pipeline did not curate directions.

reaction | equation | compartment | EC | gene rule | PMID
L-tyrosine:2-oxoglutarate aminotransferase | 2-oxoglutarate + L-tyrosine zwitterion <-> 3-(4-hydroxyphenyl)pyruvate + L-glutamate | intracellular | 2.6.1.1, 2.6.1.5, 2.6.1.57, 2.6.1.9 | SMDSEM_220 | -

Subsystem: Novobiocin biosynthesis